GCA_025148125.1 (dienerlab/2026_strain_course): L-cysteine degradation II
Organism: an organism or community that the file does not name
7 reactions and 4 genes.

1. L-cystathionine cysteine-lyase (deaminating; 2-oxobutanoate-forming) (rxn00742_c0), EC 4.4.1.1, 4.4.1.28
   H2O + Cystathionine -> NH3 + 2-Oxobutyrate + L-Cysteine  (cytosol)
   Genes: CP102267_1_1259 or CP102267_1_3334 or CP102267_1_3336 or CP102267_1_949

2. L-Cysteine hydrogen-sulfide-lyase (deaminating; pyruvate-forming) (rxn00566_c0), EC 4.4.1.1, 4.4.1.28
   H2O + L-Cysteine -> H+ + Pyruvate + NH3 + H2S  (cytosol)
   Genes: CP102267_1_1259 or CP102267_1_3334 or CP102267_1_3336 or CP102267_1_949
   KEGG R00782; MetaNetX MNXR96994

3. L-Cystine L-Cysteine-lyase (deaminating) (rxn01735_c0), EC 4.4.1.1, 4.4.1.28
   H2O + L-Cystine <-> Pyruvate + NH3 + Thiocysteine  (cytosol)
   Genes: CP102267_1_1259 or CP102267_1_3334 or CP102267_1_3336 or CP102267_1_949
   KEGG R02408; MetaNetX MNXR96943

4. Selenomethionine methanethiol-lyase (deaminating) (rxn03263_c0), EC 4.4.1.1, 4.4.1.28
   H2O + Selenomethionine <-> NH3 + 2-Oxobutyrate + Methaneselenol  (cytosol)
   Genes: CP102267_1_1259 or CP102267_1_3334 or CP102267_1_3336 or CP102267_1_949
   KEGG R04770; MetaNetX MNXR109104

5. Selenocystathionine Lysteine-lyase (deaminating) (rxn03374_c0), EC 4.4.1.1, 4.4.1.28
   H2O + Selenocystathionine <-> NH3 + 2-Oxobutyrate + Selenocysteine  (cytosol)
   Genes: CP102267_1_1259 or CP102267_1_3334 or CP102267_1_3336 or CP102267_1_949
   KEGG R04930; MetaNetX MNXR104315

6. 2-Aminobut-2-enoate aminohydrolase (spontaneous) (rxn14167_c0), EC 4.4.1.1, 4.4.1.28
   H2O + 2-Aminobut-2-enoate -> NH3 + 2-Oxobutyrate  (cytosol)
   Genes: CP102267_1_1259 or CP102267_1_3334 or CP102267_1_3336 or CP102267_1_949
   KEGG R08637; MetaNetX MNXR112157

7. 2-iminopropanoate deaminase (rxn44493_c0), EC 3.5.99.10
   H2O + 2-iminiopropanoate -> Pyruvate + NH3  (cytosol)